KBase model GCF_000011225.1: Peptidoglycan biosynthesis
Organism: Malacoplasma penetrans HF-2
3 reactions.
The model file names no subsystems; reactions are grouped by the subsystem or pathway that their identifiers have in BiGG, VMH, KEGG or MetaCyc, so a group may be only a fragment of its pathway.

1. Undecaprenyl-diphosphate phosphohydrolase, EC 3.6.1.27
   H2O + Bactoprenyl diphosphate -> Phosphate + 2 H+ + Undecaprenylphosphate  (cytosol)

2. UDP-N-acetylmuramoyl-L-alanyl-gamma-D-glutamyl-meso-2,6-diaminopimeloyl-D-alanyl-D-alanine:undecaprenyl-phosphate phospho-N-acetylmuramoyl-pentapeptide-transferase, EC 2.7.8.13
   Undecaprenylphosphate + UDP-N-acetylmuramoyl-L-alanyl-D-glutamyl-6-carboxy-L-lysyl-D-alanyl- D-alanine -> UMP + Undecaprenyl-diphospho-N-acetylmuramoyl-L-alanyl-D-glutamyl-meso-2-6-diaminopimeloyl-D-alanyl-D-alanine  (cytosol)

3. UDP-N-acetyl-D-glucosamine:undecaprenyl-diphospho-N-acetylmuramoyl-L-alanyl-gamma-D-glutamyl-meso-2,6-diaminopimeloyl-D-alanyl-D-alanine 4-beta-N-acetylglucosaminlytransferase, EC 2.4.1.227
   UDP-N-acetylglucosamine + Undecaprenyl-diphospho-N-acetylmuramoyl-L-alanyl-D-glutamyl-meso-2-6-diaminopimeloyl-D-alanyl-D-alanine -> UDP + Undecaprenyl-diphospho-N-acetylmuramoyl--N-acetylglucosamine-L-ala-D-glu-meso-2-6-diaminopimeloyl-D-ala-D-ala  (cytosol)